Lysine biosynthesis in an organism or community that the file does not name
Subsystem of bin53.mdl (vicru93/Community-scale-metabolic-modelling-in-AD), a genome-scale metabolic model of an organism or community that the file does not name. It holds 11 reactions and 18 genes.
The model file names no subsystems; reactions are grouped by the subsystem or pathway that their identifiers have in BiGG, VMH, KEGG or MetaCyc, so a group may be only a fragment of its pathway.

- H2O + N-Succinyl-L-2,6-diaminopimelate <=> Succinate + LL-2,6-Diaminopimelate in the cytosol. N-Succinyl-LL-2,6-diaminoheptanedioate amidohydrolase (EC 3.5.1.18), encoded by bin53.fa_assembly.RAST.CDS.1838 and bin53.fa_assembly.RAST.CDS.1838_mRNA.
- H2O + N-acetyl-LL-2,6-diaminopimelate <=> Acetate + LL-2,6-Diaminopimelate in the cytosol. N6-Acetyl-LL-2,6-diaminoheptanedioate amidohydrolase (EC 3.5.1.47), encoded by bin53.fa_assembly.RAST.CDS.1703 and bin53.fa_assembly.RAST.CDS.1703_mRNA and bin53.fa_assembly.RAST.CDS.1737 and bin53.fa_assembly.RAST.CDS.1738_mRNA and bin53.fa_assembly.RAST.CDS.1738 and bin53.fa_assembly.RAST.CDS.1737_mRNA.
- LL-2,6-Diaminopimelate => meso-2,6-Diaminopimelate in the cytosol. LL-2,6-Diaminoheptanedioate 2-epimerase (EC 5.1.1.7), no gene assigned.
- ATP + meso-2,6-Diaminopimelate + UDP-N-acetylmuramoyl-L-alanyl-D-glutamate => ADP + Phosphate + H+ + UDP-N-acetylmuramoyl-L-alanyl-D-gamma-glutamyl-meso-2-6-diaminopimelate in the cytosol. UDP-N-acetylmuramoyl-L-alanyl-D-glutamate:(L)-meso-2,6-diaminoheptanedioate gamma-ligase (ADP-forming) (EC 6.3.2.13), encoded by bin53.fa_assembly.RAST.CDS.75 and bin53.fa_assembly.RAST.CDS.75_mRNA.
- ATP + Ala-Ala + UDP-N-acetylmuramoyl-L-alanyl-D-gamma-glutamyl-meso-2-6-diaminopimelate => ADP + Phosphate + H+ + UDP-N-acetylmuramoyl-L-alanyl-D-glutamyl-6-carboxy-L-lysyl-D-alanyl- D-alanine in the cytosol. UDP-N-acetylmuramoyl-L-alanyl-D-glutamyl-meso-2,6-diaminoheptanedioate:D-alanyl-D-alanine ligase(ADP-forming) (EC 6.3.2.10, 6.3.2.15), encoded by bin53.fa_assembly.RAST.CDS.269 and bin53.fa_assembly.RAST.CDS.269_mRNA.
- H+ + meso-2,6-Diaminopimelate => CO2 + L-Lysine in the cytosol. meso-2,6-diaminoheptanedioate carboxy-lyase (L-lysine-forming) (EC 4.1.1.20), encoded by bin53.fa_assembly.RAST.CDS.284 and bin53.fa_assembly.RAST.CDS.284_mRNA.
- Pyruvate + L-Aspartate4-semialdehyde => H2O + H+ + (2S,4S)-4-Hydroxy-2,3,4,5-tetrahydrodipicolinate in the cytosol. L-aspartate-4-semialdehyde hydro-lyase [adding pyruvate and cyclizing; (2S,4S)-4-hydroxy-2,3,4,5-tetrahydrodipicolinate-forming] (EC 4.3.3.7), encoded by bin53.fa_assembly.RAST.CDS.1839_mRNA and bin53.fa_assembly.RAST.CDS.1215 and bin53.fa_assembly.RAST.CDS.1839 and bin53.fa_assembly.RAST.CDS.1215_mRNA.
- L-2-Amino-6-oxopimelate => H2O + H+ + tetrahydrodipicolinate in the cytosol. rxn03012 (EC 3.5.99.-), no gene assigned.
- H2O + Acetyl-CoA + tetrahydrodipicolinate => CoA + L-2-Acetamido-6-oxopimelate in the cytosol. Acetyl-CoA:L-2,3,4,5-tetrahydrodipicolinate N2-acetyltransferase (EC 2.3.1.89), no gene assigned.
- L-2-Acetamido-6-oxopimelate + L-Glutamate => 2-Oxoglutarate + N-acetyl-LL-2,6-diaminopimelate in the cytosol. Acetyl-L,L-diaminopimelate aminotransferase (EC 2.6.1.-), no gene assigned.
- NADPH + H+ + Dihydrodipicolinate => NADP + tetrahydrodipicolinate in the cytosol. 2,3,4,5-Tetrahydrodipicolinate:NADP+ oxidoreductase (EC 1.3.1.26), no gene assigned.